Pathway: Pantothenate and CoA biosynthesis - Staphylococcus aureus subsp. aureus JH1 (MRSA/VSSA)
KEGG pathway sah00770
Organism: Staphylococcus aureus subsp. aureus JH1 (MRSA/VSSA) (Prokaryotes > Bacteria > Bacilli > Staphylococcus)
Genes are placed on KEGG's reference pathway by orthology. The organism may not use every step.
Class: Metabolism > Metabolism of cofactors and vitamins

Pantothenate biosynthesis, valine/L-aspartate => pantothenate (module M00119, complete in this genome):
1) L-Valine <=> 3-Methyl-2-oxobutanoic acid. L-Valine + 2-Oxoglutarate <=> 3-Methyl-2-oxobutanoic acid + L-Glutamate (R01214, EC 2.6.1.42). Catalysed by branched-chain amino acid aminotransferase: SaurJH1_0591.
2) 3-Methyl-2-oxobutanoic acid => 2-Dehydropantoate. 5,10-Methylenetetrahydrofolate + 3-Methyl-2-oxobutanoic acid + H2O <=> Tetrahydrofolate + 2-Dehydropantoate (R01226, EC 2.1.2.11). Catalysed by 3-methyl-2-oxobutanoate hydroxymethyltransferase: SaurJH1_2675.
3) 2-Dehydropantoate <=> (R)-Pantoate. (R)-Pantoate + NADP+ <=> 2-Dehydropantoate + NADPH + H+ (R02472, EC 1.1.1.169). Catalysed by 2-dehydropantoate 2-reductase: SaurJH1_2676, SaurJH1_2518.
4) New starting compound: L-Aspartate => beta-Alanine. L-Aspartate <=> beta-Alanine + CO2 (R00489, EC 4.1.1.11). Catalysed by aspartate 1-decarboxylase: SaurJH1_2673.
5) (R)-Pantoate + beta-Alanine => Pantothenate. ATP + (R)-Pantoate + beta-Alanine <=> AMP + Diphosphate + Pantothenate (R02473, EC 6.3.2.1). Catalysed by pantoate--beta-alanine ligase: SaurJH1_2674.

Coenzyme A biosynthesis, pantothenate => CoA (module M00120, complete in this genome):
1) Pantothenate => D-4'-Phosphopantothenate. ATP + Pantothenate <=> ADP + D-4'-Phosphopantothenate (R03018, EC 2.7.1.33). Catalysed by type II pantothenate kinase: SaurJH1_2204.
2) D-4'-Phosphopantothenate => (R)-4'-Phosphopantothenoyl-L-cysteine. CTP + D-4'-Phosphopantothenate + L-Cysteine <=> CMP + Diphosphate + (R)-4'-Phosphopantothenoyl-L-cysteine (R04231, EC 6.3.2.5). Catalysed by phosphopantothenoylcysteine decarboxylase / phosphopantothenate---cysteine ligase: SaurJH1_1295.
3) (R)-4'-Phosphopantothenoyl-L-cysteine => Pantetheine 4'-phosphate. (R)-4'-Phosphopantothenoyl-L-cysteine <=> Pantetheine 4'-phosphate + CO2 (R03269, EC 4.1.1.36). Catalysed by phosphopantothenoylcysteine decarboxylase / phosphopantothenate---cysteine ligase: SaurJH1_1295.
4) Pantetheine 4'-phosphate <=> Dephospho-CoA. ATP + Pantetheine 4'-phosphate <=> Diphosphate + Dephospho-CoA (R03035, EC 2.7.7.3). Catalysed by pantetheine-phosphate adenylyltransferase: SaurJH1_1206.
5) Dephospho-CoA => CoA. ATP + Dephospho-CoA <=> ADP + CoA (R00130, EC 2.7.1.24). Catalysed by dephospho-CoA kinase: SaurJH1_1779.

Further reactions:
  3-Aminopropanal => beta-Alanine. 3-Aminopropanal + NAD+ + H2O <=> beta-Alanine + NADH + H+ (R00904, EC 1.2.1.3). Catalysed by aldehyde dehydrogenase (NAD+): SaurJH1_2196, SaurJH1_0158.
  CoA + Apo-[acyl-carrier protein] => Acyl-carrier protein + Adenosine 3',5'-bisphosphate. CoA + Apo-[acyl-carrier protein] <=> Adenosine 3',5'-bisphosphate + Acyl-carrier protein (R01625, EC 2.7.8.7). Catalysed by holo-[acyl-carrier protein] synthase: SaurJH1_2146.
  Pyruvate => (S)-2-Acetolactate. (S)-2-Acetolactate + CO2 <=> 2 Pyruvate (R00226, EC 2.2.1.6). Catalysed by acetolactate synthase I/II/III large subunit: SaurJH1_2128, SaurJH1_2276; acetolactate synthase I/III small subunit: SaurJH1_2129.
  (S)-2-Acetolactate => (R)-2,3-Dihydroxy-3-methylbutanoate. (R)-2,3-Dihydroxy-3-methylbutanoate + NADP+ <=> (S)-2-Acetolactate + NADPH + H+ (R04439, EC 1.1.1.86). Catalysed by ketol-acid reductoisomerase: SaurJH1_2130.
  (R)-2,3-Dihydroxy-3-methylbutanoate => 3-Methyl-2-oxobutanoic acid. (R)-2,3-Dihydroxy-3-methylbutanoate <=> 3-Methyl-2-oxobutanoic acid + H2O (R04441, EC 4.2.1.9). Catalysed by dihydroxy-acid dehydratase: SaurJH1_2127.
  Pantetheine => Pantetheine 4'-phosphate. ATP + Pantetheine <=> ADP + Pantetheine 4'-phosphate (R02971, EC 2.7.1.33). Catalysed by type II pantothenate kinase: SaurJH1_2204.
  N-((R)-Pantothenoyl)-L-cysteine => (R)-4'-Phosphopantothenoyl-L-cysteine. ATP + N-((R)-Pantothenoyl)-L-cysteine <=> ADP + (R)-4'-Phosphopantothenoyl-L-cysteine (R04391, EC 2.7.1.33). Catalysed by type II pantothenate kinase: SaurJH1_2204.

Modules complete in this genome:
  Valine/isoleucine biosynthesis, pyruvate => valine / 2-oxobutanoate => isoleucine (M00019)
  Pantothenate biosynthesis, valine/L-aspartate => pantothenate (M00119)
  Coenzyme A biosynthesis, pantothenate => CoA (M00120)
